EMBL GEMs Glutamicibacter arilaitensis KLBMP 5180: Membrane bioenergetics
Organism: Glutamicibacter arilaitensis KLBMP 5180
3 reactions and 3 genes.
The model file names no subsystems; reactions are grouped by the subsystem or pathway that their identifiers have in BiGG, VMH, KEGG or MetaCyc, so a group may be only a fragment of its pathway.

1. FMN reductase  NADPH dependent
   FMN + H+ + Nicotinamide adenine dinucleotide phosphate - reduced -> Nicotinamide adenine dinucleotide phosphate + Flavin mononucleotide reduced  (cytosol)

2. NADH dehydrogenase  Menaquinone 7  no proton
   H+ + Nicotinamide adenine dinucleotide - reduced + Menaquinone 7 -> Nicotinamide adenine dinucleotide + Menaquinol 7  (cytosol)
   Genes: WP_060700842.1

3. Nitrate reductase
   2 H+ [cytosol] + Nitrate [cytosol] + Menaquinol 7 [cytosol] -> H2O [cytosol] + Nitrite [cytosol] + 2 H+ [extracellular space] + Menaquinone 7 [cytosol]
   Genes: WP_060702590.1 and WP_084793290.1

Genes: WP_060700842.1, WP_060702590.1, WP_084793290.1